KBase model GCF_001653755.1: genome-scale metabolic model of Dokdonia donghaensis DSW-1

The model has 984 reactions, 959 metabolites and 582 genes. Metabolites by compartment: cytosol 896, extracellular space 63.
The model file names no subsystems; reactions are grouped by the subsystem or pathway that their identifiers have in BiGG, VMH, KEGG or MetaCyc, so a group may be only a fragment of its pathway.

Subsystems (reactions, genes):
- Reactions with no subsystem: 195, 168
- Exchange and demand reactions: 66, 0
- Transport: 56, 24
- Purine metabolism: 48, 29
- Glycerophospholipid metabolism: 43, 7
- Pyrimidine metabolism: 41, 34
- Fatty acid biosynthesis: 29, 15
- Porphyrin and chlorophyll metabolism: 22, 11
- Glycine, serine and threonine metabolism: 20, 25
- Valine, leucine and isoleucine degradation: 19, 18
- Arginine and proline metabolism: 19, 16
- Phenylalanine, tyrosine and tryptophan biosynthesis: 19, 17
- Lipopolysaccharide biosynthesis: 18, 12
- Glycolysis / Gluconeogenesis: 17, 20
- Fatty acid elongation: 17, 8
- Folate biosynthesis: 16, 14
- Ubiquinone and other terpenoid-quinone biosynthesis: 15, 11
- Histidine metabolism: 15, 13
- Alanine, aspartate and glutamate metabolism: 13, 21
- Pentose phosphate pathway: 13, 13
- Cysteine and methionine metabolism: 11, 14
- Citrate cycle (TCA cycle): 11, 9
- Pantothenate and CoA biosynthesis: 11, 8
- Nicotinate and nicotinamide metabolism: 11, 9
- Terpenoid backbone biosynthesis: 10, 5
- Amino sugar and nucleotide sugar metabolism: 10, 13
- Lipopolysaccharide Biosynthesis / Recycling: 10, 0
- Riboflavin metabolism: 9, 6
- Vitamin B6 metabolism: 8, 9
- Lysine biosynthesis: 8, 5
- Valine, leucine and isoleucine biosynthesis: 8, 6
- Glyoxylate and dicarboxylate metabolism: 8, 7
- Galactose metabolism: 8, 9
- Pyruvate metabolism: 7, 7
- One carbon pool by folate: 7, 4
- Starch and sucrose metabolism: 7, 6
- Tryptophan metabolism: 6, 5
- Peptidoglycan biosynthesis: 5, 3
- Fructose and mannose metabolism: 5, 5
- Inorganic Ion Transport and Metabolism: 5, 2
- beta-Alanine metabolism: 5, 6
- Cofactor and Prosthetic Group Biosynthesis: 4, 4
- Streptomycin biosynthesis: 4, 8
- Phenylalanine metabolism: 4, 6
- Thiamine metabolism: 4, 3
- Carotenoid biosynthesis: 3, 1
- Methane metabolism: 3, 3
- Transport, Inner Membrane: 3, 3
- Nitrogen metabolism: 3, 2
- Fatty Acid Degradation: 3, 8
- Lysine degradation: 3, 4
- Citric Acid Cycle: 3, 3
- Propanoate metabolism: 3, 1
- D-Glutamine and D-glutamate metabolism: 3, 3
- Biotin metabolism: 3, 3
- Glycerolipid metabolism: 3, 3
- Cysteine Metabolism: 2, 3
- Oxidative Phosphorylation: 2, 3
- Transport, Outer Membrane Porin: 2, 5
- Carbon fixation in photosynthetic organisms: 2, 3
- Aminobenzoate degradation: 2, 3
- Sulfur metabolism: 2, 1
- superpathway of chorismate metabolism: 2, 2
- Butanoate metabolism: 2, 3
- Glutathione metabolism: 2, 4
- Pentose and glucuronate interconversions: 2, 1
- D-Alanine metabolism: 2, 1
- Synthesis and degradation of ketone bodies: 2, 3
- long-chain fatty acid activation: 2, 2
- Valine, leucine, and isoleucine metabolism: 2, 2
- Lipid A-core biosynthesis (E. coli K-12): 2, 0
- Benzoate degradation: 1, 2
- superpathway of (Kdo)2-lipid A biosynthesis: 1, 1
- (aminomethyl)phosphonate degradation: 1, 1
- Methionine Metabolism: 1, 2
- Transport, Vacuolar: 1, 0
- Purine and Pyrimidine Biosynthesis: 1, 1
- Cyanoamino acid metabolism: 1, 1
- Transport, periplasmatic: 1, 1
- superoxide radicals degradation: 1, 2
- TCA cycle VII (acetate-producers): 1, 1
- Tyrosine metabolism: 1, 1
- rubber biosynthesis: 1, 1
- heterolactic fermentation: 1, 1
- ATP biosynthesis: 1, 6
- enterobacterial common antigen biosynthesis: 1, 1
- aerobic respiration I (cytochrome c): 1, 2
- Carbon fixation pathways in prokaryotes: 1, 2
- superpathway of cytosolic glycolysis (plants), pyruvate dehydrogenase and TCA cycle: 1, 3
- Channel-type facilitator: 1, 3
- Styrene degradation: 1, 1
- Nucleotide Metabolism: 1, 1
- superpathway of histidine, purine, and pyrimidine biosynthesis: 1, 1
- sedoheptulose bisphosphate bypass: 1, 1
- superpathway of purine nucleotides de novo biosynthesis II: 1, 1
- pentose phosphate pathway (oxidative branch) I: 1, 1
- Fatty acid activation: 1, 2
- Lipids: 1, 0
- Toluene degradation: 1, 0
- Teichoic acid biosynthesis: 1, 0
- Fatty acid synthesis: 1, 0
- Alternate Carbon Metabolism: 1, 0
- Transport, extracellular: 1, 0
- L-lysine biosynthesis I: 1, 0
- Threonine and Lysine Metabolism: 1, 0

Biomass reaction GramNegativeBiomass auto biomass: 35.5403 H2O + 40.1102 ATP + 0.00309647 NAD + 0.00309647 NADP + 0.00309647 CoA + 0.00309647 FAD + 0.00309647 Pyridoxal phosphate + 0.00309647 S-Adenosyl-L-methionine + 0.219088 L-Glutamate + 0.00309647 Heme + 0.00309647 Mn2+ + 0.50987 Glycine + 0.00309647 Zn2+ + 0.427934 L-Alanine + 0.135407 GTP + 0.285438 L-Lysine + 0.200831 L-Aspartate + 0.00309647 GSH + 0.00309647 Sulfate + 0.246697 L-Arginine + 0.0841036 CTP + 0.219088 L-Glutamine + 0.179456 L-Serine + 0.00309647 TPP + 0.00309647 Cu2+ + 0.127801 L-Methionine + 0.0908319 UTP + 0.00309647 Ca2+ + 0.0472019 L-Tryptophan + 0.154519 L-Phenylalanine + 0.120677 L-Tyrosine + 0.0761465 L-Cysteine + 0.00309647 Tetrahydrofolate + 0.00309647 Cl- + 0.375389 L-Leucine + 0.019804 dATP + 0.00309647 Putrescine + 0.0792636 L-Histidine + 0.184355 L-Proline + 0.200831 L-Asparagine + 0.00309647 Co2+ + 0.352233 L-Valine + 0.211073 L-Threonine + 0.00309647 Calomide + 0.00309647 10-Formyltetrahydrofolate + 0.00309647 K+ + 0.00309647 Riboflavin + 0.0122413 dGTP + 0.00309647 Mg + 0.00309647 Spermidine + 0.241799 L-Isoleucine + 0.00309647 5-Methyltetrahydrofolate + 0.0122413 dCTP + 0.019804 TTP + 0.00309647 Siroheme + 0.0250106 Bactoprenyl diphosphate + 0.00309647 Fe2+ + 0.00309647 fe3 + 0.00309647 ACP + 0.00309647 2-Demethylmenaquinone 8 + 0.0250106 core oligosaccharide lipid A + 0.00309647 Menaquinone 8 + 0.010648 phosphatidylethanolamine dioctadecanoyl + 0.010648 Phosphatidylglycerol dioctadecanoyl + 0.00309647 Ubiquinone-8 + 0.0250106 Peptidoglycan polymer (n subunits) + 0.010648 Diisoheptadecanoylphosphatidylethanolamine + 0.010648 Dianteisoheptadecanoylphosphatidylethanolamine + 0.010648 Diisoheptadecanoylphosphatidylglycerol + 0.010648 Dianteisoheptadecanoylphosphatidylglycerol + 0.010648 Stearoylcardiolipin (B. subtilis) + 0.010648 Isoheptadecanoylcardiolipin (B. subtilis) + 0.010648 Anteisoheptadecanoylcardiolipin (B. subtilis) + Protein biosynthesis + DNA replication + RNA transcription => 40 ADP + 39.9969 Phosphate + 0.484609 PPi + 40 H+ + 0.00309647 Dimethylbenzimidazole + 0.00309647 Cobinamide + Biomass + 0.00309647 apo-ACP + 0.0250106 Peptidoglycan polymer (n-1 subunits)